aldoxime degradation in an organism or community that the file does not name
Subsystem of metaCyc (sthiele/pyasp), a genome-scale metabolic model of an organism or community that the file does not name. It holds 3 reactions.
The model file names no subsystems; reactions are grouped by the subsystem or pathway that their identifiers have in BiGG, VMH, KEGG or MetaCyc, so a group may be only a fragment of its pathway.

1. R312-RXN
   E-pyridine-3-aldoxime: C6H6N2O <=> 3-cyanopyridine: C6H4N2 + H2O: H2O  (CCO-CYTOSOL)

2. Nicotinamide amidohydrolase
   nicotinamide: C6H6N2O + H2O: H2O <=> H+: H + ammonia: H3N + nicotinate: C6H4NO2  (CCO-CYTOSOL)

3. 3-cyanopyridine hydratase
   3-cyanopyridine: C6H4N2 + H2O: H2O <=> nicotinamide: C6H6N2O  (CCO-CYTOSOL)